Model Exported from COBRA Toolbox (ashi198/GSMM_internship): Oxidative phosphorylation
Organism: an organism or community that the file does not name
3 reactions and 5 genes.

reaction | equation | compartment | EC | gene rule | PMID
CCP: Cytochrome c peroxidase | 2 Ferrocytochrome C + Hydrogen peroxide + 2 H+ → 2 Ferricytochrome c + 2 H2O | cytoplasm | 1.11.1.5 | 1A01.fsa_assembly.RAST.CDS.1132 | -
PPA: Inorganic Diphosphatase | H2O + Diphosphate → H+ + 2 phosphate | cytoplasm | 3.6.1.1 | 1A01.fsa_assembly.RAST.CDS.3933 or 1A01.fsa_assembly.RAST.CDS.3801 or 1A01.fsa_assembly.RAST.CDS.2794 | -
PPA2: Inorganic Triphosphatase | H2O + triphosphate(5-) → H+ + phosphate + Diphosphate | cytoplasm | 3.6.1.25 | 1A01.fsa_assembly.RAST.CDS.4946 | -